Organism: Saccharomyces cerevisiae S288C
Source: YMDB

## Proteins
Probable 1-acyl-sn-glycerol-3-phosphate acyltransferase (SLC1, YDL052C, P33333); Glycerol-3-phosphate O-acyltransferase 1 (GPT1, YBL011W, P32784); Glycerol-3-phosphate O-acyltransferase 2 (GPT2, YKR067W, P36148); Lysophospholipid acyltransferase (ALE1, YOR175C, Q08548); CDP-diacylglycerol--glycerol-3-phosphate 3-phosphatidyltransferase (PGS1, YCL004W, P25578); Phosphatidate cytidylyltransferase (CDS1, YBR029C, P38221); Cardiolipin synthase (CRD1, YDL142C, Q07560); Lipase 5 (TGL5, YOR081C, Q12043); Lipase 4 (TGL4, YKR089C, P36165); Phosphatidylglycerophosphatase GEP4, mitochondrial (GEP4, YHR100C, P38812); Taz1p (N1NWI7); Cld1p (N1P9W4); Mitochondrial distribution and morphology protein 35 (MDM35, YKL053C-A, O60200); Mitochondrial distribution and morphology protein 10 (MDM10, YAL010C, P18409); Maintenance of mitochondrial morphology protein 1 (MMM1, YLL006W, P41800); Mitochondrial distribution and morphology protein 34 (MDM34, YGL219C, P53083); Phosphatidate cytidylyltransferase, mitochondrial (TAM41, YGR046W, P53230); Protein UPS1, mitochondrial (UPS1, YLR193C, Q05776); Lysophosphatidic acid:oleoyl-CoA acyltransferase 1 (LOA1, YPR139C, Q06508); Mitochondrial distribution and morphology protein 12 (MDM12, YOL009C, Q92328)

## Metabolites
Coenzyme A; Glycerol 3-phosphate; Pyrophosphate; LPA(16:0/0:0); Cytidine triphosphate; Palmityl-CoA; Dihydroxyacetone phosphate; Cytidine monophosphate; NADPH; NADP; hexadec-2-enoyl-CoA; palmitoyl-CoA; hydron; water; phosphate; PA(16:0/16:1(9Z)); CL(10:0/12:0/14:1(11Z)/30:0); 1-MLCL(0:0/16:0/16:0/16:0); 2-MLCL(16:0/16:0/16:0/0:0); CDP-DG(10:0/12:0); CDP-DG(14:1(11Z)/30:0); PA(10:0/12:0); PGP(16:0/16:0); PG(16:0/16:0); Glycerone phosphate

## Reactions of these enzymes among the pathway's metabolites
1. PA(10:0/12:0) + Hydrogen Ion + Cytidine triphosphate => Pyrophosphate + CDP-DG(10:0/12:0); enzyme: Phosphatidate cytidylyltransferase (CDS1), Phosphatidate cytidylyltransferase, mitochondrial (TAM41)
2. CDP-DG(10:0/12:0) + Glycerol 3-phosphate => PGP(16:0/16:0) + Hydrogen Ion + Cytidine monophosphate; enzyme: CDP-diacylglycerol--glycerol-3-phosphate 3-phosphatidyltransferase (PGS1)
3. PGP(16:0/16:0) + water => phosphate + PG(16:0/16:0); enzyme: Phosphatidylglycerophosphatase GEP4, mitochondrial (GEP4)
4. PG(16:0/16:0) + CDP-DG(14:1(11Z)/30:0) => Cytidine monophosphate + Hydrogen Ion + CL(10:0/12:0/14:1(11Z)/30:0); enzyme: Cardiolipin synthase (CRD1)
5. CL(10:0/12:0/14:1(11Z)/30:0) => 1-MLCL(0:0/16:0/16:0/16:0); enzyme: Cld1p (N1P9W4)
6. 2-MLCL(16:0/16:0/16:0/0:0) => CL(10:0/12:0/14:1(11Z)/30:0); enzyme: Taz1p (N1NWI7)

Pathway: Cardiolipin Biosynthesis CL(10:0/12:0/14:1(11Z)/30:0) (PW003769)